HOT1A3_annotate_genome_gapfill_model_SEED_model (wosnat/HOT1A3-model): Alanine, aspartate and glutamate metabolism
Organism: an organism or community that the file does not name
18 reactions and 25 genes.
The model file names no subsystems; reactions are grouped by the subsystem or pathway that their identifiers have in BiGG, VMH, KEGG or MetaCyc, so a group may be only a fragment of its pathway.

1. Succinate-semialdehyde:NADP+ oxidoreductase, EC 1.2.1.16, 1.2.1.79
   H2O + NADP + 4-Oxobutanoate → NADPH + Succinate + 2 H+  (cytosol_0)
   Genes: ACZ81_RS19350

2. L-Alanine:glyoxylate aminotransferase, EC 2.6.1.44
   L-Alanine + Glyoxalate ⇌ Pyruvate + Glycine  (cytosol_0)
   Genes: ACZ81_RS10180 or ACZ81_RS07885

3. L-Alanine:NAD+ oxidoreductase (deaminating), EC 1.4.1.1
   H2O + NAD + L-Alanine ⇌ NADH + NH3 + Pyruvate + H+  (cytosol_0)
   Genes: ACZ81_RS10630

4. S 1 pyrroline 5 carboxylate NAD plus oxidoreductase, EC 1.5.1.12
   2 H2O + NAD + 1-Pyrroline-5-carboxylate ⇌ NADH + L-Glutamate + H+  (cytosol_0)
   Genes: ACZ81_RS02780 or ACZ81_RS18260

5. L-Glutamate:ammonia ligase (ADP-forming), EC 6.3.1.2
   ATP + NH3 + L-Glutamate → ADP + Phosphate + L-Glutamine + H+  (cytosol_0)
   Genes: ACZ81_RS15550

6. L-aspartate:L-glutamine amido-ligase (AMP-forming), EC 6.3.5.4
   H2O + ATP + L-Aspartate + L-Glutamine → PPi + AMP + L-Glutamate + 2 H+ + L-Asparagine  (cytosol_0)
   Genes: ACZ81_RS06050

7. L-Glutamate:NADP+ oxidoreductase (deaminating), EC 1.4.1.3, 1.4.1.4
   H2O + NADP + L-Glutamate ⇌ NADPH + NH3 + 2-Oxoglutarate + H+  (cytosol_0)
   Genes: ACZ81_RS20180 or ACZ81_RS09420

8. L-Aspartate:2-oxoglutarate aminotransferase, EC 2.6.1.1
   2-Oxoglutarate + L-Aspartate ⇌ L-Glutamate + Oxaloacetate  (cytosol_0)
   Genes: ACZ81_RS10510 or ACZ81_RS11380 or ACZ81_RS11065

9. L glutamate 1 carboxy lyase 4 aminobutanoate forming, EC 4.1.1.15
   L-Glutamate + H+ → CO2 + GABA  (cytosol_0)
   Genes: ACZ81_RS17835

10. L-Glutamate:NADP+ oxidoreductase (transaminating), EC 1.4.1.13
   NADP + 2 L-Glutamate ⇌ NADPH + 2-Oxoglutarate + L-Glutamine + H+  (cytosol_0)
   Genes: ACZ81_RS15720 or ACZ81_RS15340 or ACZ81_RS15345 or ACZ81_RS08205 or ACZ81_RS04105

11. L-Glutamine amidohydrolase, EC 3.5.1.2, 3.5.1.38, 6.3.5.4
   H2O + L-Glutamine → NH3 + L-Glutamate  (cytosol_0)
   Genes: ACZ81_RS13670

12. L glutamine D fructose 6 phosphate isomerase deaminating, EC 2.6.1.16
   D-fructose-6-phosphate + L-Glutamine → L-Glutamate + D-Glucosamine phosphate  (cytosol_0)
   Genes: unknown gene

13. L-Asparagine amidohydrolase, EC 3.5.1.1, 3.5.1.38
   H2O + L-Asparagine → NH3 + L-Aspartate  (cytosol_0)
   Genes: ACZ81_RS09275

14. L-Aspartic acid:oxygen oxidoreductase (deaminating), EC 1.4.3.16, 1.4.3.2
   H2O + O2 + L-Aspartate → NH3 + H2O2 + Oxaloacetate  (cytosol_0)
   Genes: ACZ81_RS13140

15. L-Citrulline:L-aspartate ligase (AMP-forming), EC 6.3.4.5
   ATP + L-Aspartate + Citrulline → PPi + AMP + 2 H+ + L-Argininosuccinate  (cytosol_0)
   Genes: ACZ81_RS02045

16. 2 Nomega L argininosuccinate arginine lyase fumarate forming, EC 4.3.2.1
   L-Argininosuccinate ⇌ L-Arginine + Fumarate  (cytosol_0)
   Genes: ACZ81_RS02040

17. Succinate-semialdehyde:NAD+ oxidoreductase, EC 1.2.1.16, 1.2.1.24
   H2O + NAD + 4-Oxobutanoate → NADH + Succinate + 2 H+  (cytosol_0)
   Genes: ACZ81_RS19350

18. Carbon dioxide ammonia ligase ADP forming carbamate phosphorylating, EC 6.3.4.16, 6.3.4.16-
   H2O + 2 ATP + CO2 + NH3 → 2 ADP + Phosphate + 3 H+ + Carbamoylphosphate  (cytosol_0)
   Genes: ACZ81_RS04580

Genes: ACZ81_RS19350, ACZ81_RS13140, ACZ81_RS06050, ACZ81_RS02040, ACZ81_RS10180, ACZ81_RS07885, ACZ81_RS02780, ACZ81_RS18260, ACZ81_RS15550, ACZ81_RS04580, ACZ81_RS13670, ACZ81_RS20180, ACZ81_RS09420, ACZ81_RS10630, ACZ81_RS10510, ACZ81_RS11380, ACZ81_RS11065, ACZ81_RS17835, ACZ81_RS02045, ACZ81_RS15720, ACZ81_RS15340, ACZ81_RS15345, ACZ81_RS08205, ACZ81_RS04105, ACZ81_RS09275